Lactobacillus paracasei strain TK1501 (Tjmoutinho/Lactobacillus): Peptidoglycan biosynthesis
Organism: Lacticaseibacillus paracasei
7 reactions and 5 genes.
The model file names no subsystems; reactions are grouped by the subsystem or pathway that their identifiers have in BiGG, VMH, KEGG or MetaCyc, so a group may be only a fragment of its pathway.

1. UDP-N-acetylmuramoyl-L-alanyl-D-glutamate:L-lysine gamma-ligase (ADP-forming), EC 6.3.2.7
   ATP + L-Lysine + UDP-N-acetylmuramoyl-L-alanyl-D-glutamate ⇌ ADP + Phosphate + H+ + UDP-N-acetylmuramoyl-L-alanyl-D-glutamyl-L-lysine  (cytosol)
   Genes: 1597_._127_._peg_._698

2. Undecaprenyl-diphosphate phosphohydrolase, EC 3.6.1.27
   H2O + Bactoprenyl diphosphate → Phosphate + 2 H+ + Undecaprenylphosphate  (cytosol)
   Genes: 1597_._127_._peg_._835

3. UDPMurAc(oyl-L-Ala-D-gamma-Glu-L-Lys-D-Ala-D-Ala):undecaprenyl-phosphate phospho-N-acetylmuramoyl-pentapeptide-transferase, EC 2.7.8.13
   Undecaprenylphosphate + UDPMurAc(oyl-L-Ala-D-gamma-Glu-L-Lys-D-Ala-D-Ala) ⇌ UMP + MurAc(oyl-L-Ala-D-gamma-Glu-L-Lys-D-Ala-D-Ala)-diphospho- undecaprenol  (cytosol)
   Genes: 1597_._127_._peg_._1272

4. UDP-N-acetylmuramoyl-L-alanyl-gamma-D-glutamyl-meso-2,6-diaminopimeloyl-D-alanyl-D-alanine:undecaprenyl-phosphate phospho-N-acetylmuramoyl-pentapeptide-transferase, EC 2.7.8.13
   Undecaprenylphosphate + UDP-N-acetylmuramoyl-L-alanyl-D-glutamyl-6-carboxy-L-lysyl-D-alanyl- D-alanine ⇌ UMP + Undecaprenyl-diphospho-N-acetylmuramoyl-L-alanyl-D-glutamyl-meso-2-6-diaminopimeloyl-D-alanyl-D-alanine  (cytosol)
   Genes: 1597_._127_._peg_._1272

5. UDP-N-acetyl-D-glucosamine:undecaprenyl-diphospho-N-acetylmuramoyl-L-alanyl-gamma-D-glutamyl-meso-2,6-diaminopimeloyl-D-alanyl-D-alanine 4-beta-N-acetylglucosaminlytransferase, EC 2.4.1.227
   UDP-N-acetylglucosamine + Undecaprenyl-diphospho-N-acetylmuramoyl-L-alanyl-D-glutamyl-meso-2-6-diaminopimeloyl-D-alanyl-D-alanine ⇌ UDP + Undecaprenyl-diphospho-N-acetylmuramoyl--N-acetylglucosamine-L-ala-D-glu-meso-2-6-diaminopimeloyl-D-ala-D-ala  (cytosol)
   Genes: 1597_._127_._peg_._1274

6. UDP-N-acetyl-D-glucosamine:N-acetyl-alpha-D-muramyl(oyl-L-Ala-gamma-D-Glu-L-Lys-D-Ala-D-Ala)-diphosphoundecaprenol 4-beta-N-acetylglucosaminlytransferase, EC 2.4.1.227
   UDP-N-acetylglucosamine + MurAc(oyl-L-Ala-D-gamma-Glu-L-Lys-D-Ala-D-Ala)-diphospho- undecaprenol ⇌ UDP + Undecaprenyl-diphospho-N-acetylmuramoyl-(N-acetylglucosamine)-L-alanyl-gamma-D-glutamyl-L-lysyl-D-alanyl-D-alanine  (cytosol)
   Genes: 1597_._127_._peg_._1274

7. Undecaprenyl-diphospho-N-acetylmuramoyl-(N-acetylglucosamine)-L-alanyl-gamma-D-glutamyl-L-lysyl-D-alanyl-D-alanine:ammonia ligase (ADP-forming), EC 6.3.5.-
   ATP + NH3 + Undecaprenyl-diphospho-N-acetylmuramoyl-(N-acetylglucosamine)-L-alanyl-gamma-D-glutamyl-L-lysyl-D-alanyl-D-alanine → ADP + Phosphate + H+ + Undecaprenyl-diphospho-N-acetylmuramoyl-(N-acetylglucosamine)-L-alanyl-D-isoglutaminyl-L-lysyl-D-alanyl-D-alanine  (cytosol)
   Genes: 1597_._127_._peg_._1661

Genes: 1597_._127_._peg_._1274, 1597_._127_._peg_._1272, 1597_._127_._peg_._698, 1597_._127_._peg_._1661, 1597_._127_._peg_._835